AGORA2 Staphylococcus aureus RF122: genome-scale metabolic model of Staphylococcus aureus RF122 (version 2.01)
AGORA2 reconstructs the metabolism of human-associated microbes: drafts from KBase/ModelSEED refined with the DEMETER pipeline (Heinken et al. 2023, PMID 36658342).

The model has 1397 reactions, 1162 metabolites and 829 genes. Metabolites by compartment: cytosol 1001, extracellular space 161.

Subsystems (reactions, genes):
- Transport, extracellular: 185, 146
- Exchange/demand reaction: 178, 111
- Glycerophospholipid metabolism: 161, 22
- Fatty acid synthesis: 124, 11
- Cell wall biosynthesis: 74, 31
- Nucleotide interconversion: 67, 29
- Valine, leucine, and isoleucine metabolism: 33, 26
- Glycolysis/gluconeogenesis: 33, 33
- Arginine and proline metabolism: 25, 26
- Ubiquinone and other terpenoid-quinone biosynthesis: 24, 10
- Folate metabolism: 24, 18
- Pyrimidine synthesis: 23, 14
- Citric acid cycle: 22, 23
- Pyruvate metabolism: 22, 25
- Glycine, serine, alanine, and threonine metabolism: 22, 23
- Pentose phosphate pathway: 21, 19
- Methionine and cysteine metabolism: 19, 21
- Peptide metabolism: 18, 3
- Histidine metabolism: 17, 17
- Reactions with no subsystem: 15, 21
- Vitamin B2 metabolism: 14, 13
- Aminosugar metabolism: 13, 16
- Vitamin B12 metabolism: 11, 3
- CoA synthesis: 11, 11
- Purine synthesis: 11, 12
- Phenylalanine metabolism: 11, 11
- Purine catabolism: 10, 9
- Heme synthesis: 10, 10
- Pyrimidine catabolism: 10, 4
- NAD metabolism: 10, 8
- Galactose metabolism: 9, 8
- Tryptophan metabolism: 9, 14
- Fatty acid oxidation: 9, 8
- Lysine metabolism: 8, 10
- Alanine and aspartate metabolism: 8, 8
- Glutamate metabolism: 7, 8
- Terpenoid backbone biosynthesis: 7, 5
- Glyoxylate and dicarboxylate metabolism: 7, 9
- Thiamine metabolism: 7, 7
- Glutathione metabolism: 6, 4
- Urea cycle: 6, 6
- Cholesterol metabolism: 6, 5
- Fructose and mannose metabolism: 6, 6
- Propanoate metabolism: 5, 7
- Butanoate metabolism: 5, 5
- Biotin metabolism: 5, 6
- Squalene and cholesterol synthesis: 5, 5
- Starch and sucrose metabolism: 5, 4
- Unassigned: 5, 4
- Vitamin B6 metabolism: 4, 4
- Beta-alanine metabolism: 4, 3
- Drug metabolism: 4, 3
- Nucleotide salvage pathway: 4, 4
- Pentose and glucuronate interconversions: 3, 3
- Tetrahydrobiopterin metabolism: 3, 2
- Naphthalene degradation: 3, 1
- Inositol phosphate metabolism: 3, 1
- Tyrosine metabolism: 3, 4
- ROS detoxification: 3, 8
- Polycyclic aromatic hydrocarbon degradation: 2, 1
- Aminobenzoate degradation: 2, 2
- Methane metabolism: 2, 2
- Oxidative phosphorylation: 2, 5
- tRNA Charging: 2, 2
- Nitrogen metabolism: 2, 1
- Sulfur metabolism: 2, 4
- Benzoate degradation: 1, 1
- Miscellaneous: 1, 0
- Selenoamino acid metabolism: 1, 1
- Biosynthesis of siderophore group nonribosomal peptides: 1, 1
- Lipoate metabolism: 1, 2
- Others: 1, 1